lane821s003040_bin.1.o (franciscozorrilla/soil_auxo): Propanoate metabolism
Organism: an organism or community that the file does not name
3 reactions and 2 genes.
The model file names no subsystems; reactions are grouped by the subsystem or pathway that their identifiers have in BiGG, VMH, KEGG or MetaCyc, so a group may be only a fragment of its pathway.

reaction | equation | compartment | EC | gene rule | PMID
Acetyl-CoA synthase (propionate) | ATP + Coenzyme A + Propionate (n-C3:0) → AMP + Propanoyl-CoA + Diphosphate | cytosol | 6.2.1.17 | k141_138_flag_0_multi_837_8585_len_142147_103 | -
Propionyl-CoA carboxylase | ATP + Bicarbonate + Propanoyl-CoA → ADP + H+ + (S)-Methylmalonyl-CoA + Phosphate | cytosol | 6.4.1.3 | k141_129_flag_0_multi_501_9712_len_418100_264 | -
(S)-Methylmalonate semialdehyde:NAD+ oxidoreductase (CoA-propanoylating) | Coenzyme A + (S)-Methylmalonate semialdehyde + Nicotinamide adenine dinucleotide → CO2 + Nicotinamide adenine dinucleotide - reduced + Propanoyl-CoA | cytosol | 1.2.1.27 | - | -